Pathway: Fatty acid metabolism - Boseongicola sp. MH-Pat-all_autometa_1-3
KEGG pathway bosg01212
Organism: Boseongicola sp. MH-Pat-all_autometa_1-3 (Prokaryotes > Bacteria > Alphaproteobacteria > Boseongicola)
Genes are placed on KEGG's reference pathway by orthology. The organism may not use every step.
Only part of this genome's gene assignments is listed here.
Class: Pathway map

## Fatty acid biosynthesis, elongation (module M00083, complete in this genome)
1) Acetyl-[acyl-carrier protein] + Malonyl-[acyl-carrier protein] => Acetoacetyl-[acp]. Acetyl-[acyl-carrier protein] + Malonyl-[acyl-carrier protein] <=> Acetoacetyl-[acp] + CO2 + Acyl-carrier protein (R04355, EC 2.3.1.179, 2.3.1.41). Catalysed by 3-oxoacyl-[acyl-carrier-protein] synthase I: fabB (GKR98_00150); 3-oxoacyl-[acyl-carrier-protein] synthase II: fabF (GKR98_05605).
2) Acetoacetyl-[acp] => (3R)-3-Hydroxybutanoyl-[acyl-carrier protein]. Reaction R04533.
3) (3R)-3-Hydroxybutanoyl-[acyl-carrier protein] => But-2-enoyl-[acyl-carrier protein]. (3R)-3-Hydroxybutanoyl-[acyl-carrier protein] <=> But-2-enoyl-[acyl-carrier protein] + H2O (R04428, EC 4.2.1.59). Catalysed by 3-hydroxyacyl-[acyl-carrier protein] dehydratase / trans-2-decenoyl-[acyl-carrier protein] isomerase: fabA (GKR98_08390); 3-hydroxyacyl-[acyl-carrier-protein] dehydratase: fabZ (GKR98_04760).
4) But-2-enoyl-[acyl-carrier protein] => Butyryl-[acp]. Reaction R04429 or R04430.
5) Butyryl-[acp] + Malonyl-[acyl-carrier protein] => 3-Oxohexanoyl-[acp]. Butyryl-[acp] + Malonyl-[acyl-carrier protein] <=> 3-Oxohexanoyl-[acp] + CO2 + Acyl-carrier protein (R04952, EC 2.3.1.179, 2.3.1.41). Catalysed by 3-oxoacyl-[acyl-carrier-protein] synthase I: fabB; 3-oxoacyl-[acyl-carrier-protein] synthase II: fabF.
6) 3-Oxohexanoyl-[acp] => (3R)-3-Hydroxyhexanoyl-[acyl-carrier protein]. Reaction R04953.
7) (3R)-3-Hydroxyhexanoyl-[acyl-carrier protein] => trans-Hex-2-enoyl-[acp]. (3R)-3-Hydroxyhexanoyl-[acyl-carrier protein] <=> trans-Hex-2-enoyl-[acp] + H2O (R04954, EC 4.2.1.59). Catalysed by 3-hydroxyacyl-[acyl-carrier protein] dehydratase / trans-2-decenoyl-[acyl-carrier protein] isomerase: fabA; 3-hydroxyacyl-[acyl-carrier-protein] dehydratase: fabZ.
8) trans-Hex-2-enoyl-[acp] => Hexanoyl-[acp]. Reaction R04955 or R04956.
9) Hexanoyl-[acp] + Malonyl-[acyl-carrier protein] => 3-Oxooctanoyl-[acp]. Hexanoyl-[acp] + Malonyl-[acyl-carrier protein] <=> 3-Oxooctanoyl-[acp] + CO2 + Acyl-carrier protein (R04957, EC 2.3.1.179, 2.3.1.41). Catalysed by 3-oxoacyl-[acyl-carrier-protein] synthase I: fabB; 3-oxoacyl-[acyl-carrier-protein] synthase II: fabF.
10) 3-Oxooctanoyl-[acp] => (3R)-3-Hydroxyoctanoyl-[acyl-carrier protein]. Reaction R04536.
11) (3R)-3-Hydroxyoctanoyl-[acyl-carrier protein] => trans-Oct-2-enoyl-[acp]. (3R)-3-Hydroxyoctanoyl-[acyl-carrier protein] <=> trans-Oct-2-enoyl-[acp] + H2O (R04537, EC 4.2.1.59). Catalysed by 3-hydroxyacyl-[acyl-carrier protein] dehydratase / trans-2-decenoyl-[acyl-carrier protein] isomerase: fabA; 3-hydroxyacyl-[acyl-carrier-protein] dehydratase: fabZ.
12) trans-Oct-2-enoyl-[acp] => Octanoyl-[acp]. Reaction R04958 or R04959.
13) Octanoyl-[acp] + Malonyl-[acyl-carrier protein] => 3-Oxodecanoyl-[acp]. Octanoyl-[acp] + Malonyl-[acyl-carrier protein] <=> 3-Oxodecanoyl-[acp] + CO2 + Acyl-carrier protein (R04960, EC 2.3.1.179, 2.3.1.41). Catalysed by 3-oxoacyl-[acyl-carrier-protein] synthase I: fabB; 3-oxoacyl-[acyl-carrier-protein] synthase II: fabF.
14) 3-Oxodecanoyl-[acp] => (3R)-3-Hydroxydecanoyl-[acyl-carrier protein]. Reaction R04534.
15) (3R)-3-Hydroxydecanoyl-[acyl-carrier protein] => trans-Dec-2-enoyl-[acp]. (3R)-3-Hydroxydecanoyl-[acyl-carrier protein] <=> trans-Dec-2-enoyl-[acp] + H2O (R04535, EC 4.2.1.59). Catalysed by 3-hydroxyacyl-[acyl-carrier protein] dehydratase / trans-2-decenoyl-[acyl-carrier protein] isomerase: fabA; 3-hydroxyacyl-[acyl-carrier-protein] dehydratase: fabZ.
16) trans-Dec-2-enoyl-[acp] => Decanoyl-[acp]. Reaction R04961 or R04962.
17) Decanoyl-[acp] + Malonyl-[acyl-carrier protein] => 3-Oxododecanoyl-[acp]. Decanoyl-[acp] + Malonyl-[acyl-carrier protein] <=> 3-Oxododecanoyl-[acp] + CO2 + Acyl-carrier protein (R04963, EC 2.3.1.179, 2.3.1.41). Catalysed by 3-oxoacyl-[acyl-carrier-protein] synthase I: fabB; 3-oxoacyl-[acyl-carrier-protein] synthase II: fabF.
18) 3-Oxododecanoyl-[acp] => (3R)-3-Hydroxydodecanoyl-[acyl-carrier protein]. Reaction R04964.
19) (3R)-3-Hydroxydodecanoyl-[acyl-carrier protein] => trans-Dodec-2-enoyl-[acp]. (3R)-3-Hydroxydodecanoyl-[acyl-carrier protein] <=> trans-Dodec-2-enoyl-[acp] + H2O (R04965, EC 4.2.1.59). Catalysed by 3-hydroxyacyl-[acyl-carrier protein] dehydratase / trans-2-decenoyl-[acyl-carrier protein] isomerase: fabA; 3-hydroxyacyl-[acyl-carrier-protein] dehydratase: fabZ.
20) trans-Dodec-2-enoyl-[acp] => Dodecanoyl-[acyl-carrier protein]. Reaction R04724 or R04725.
21) Dodecanoyl-[acyl-carrier protein] + Malonyl-[acyl-carrier protein] => 3-Oxotetradecanoyl-[acp]. Dodecanoyl-[acyl-carrier protein] + Malonyl-[acyl-carrier protein] <=> 3-Oxotetradecanoyl-[acp] + CO2 + Acyl-carrier protein (R04726, EC 2.3.1.179, 2.3.1.41). Catalysed by 3-oxoacyl-[acyl-carrier-protein] synthase I: fabB; 3-oxoacyl-[acyl-carrier-protein] synthase II: fabF.
22) 3-Oxotetradecanoyl-[acp] => (3R)-3-Hydroxytetradecanoyl-[acyl-carrier protein]. Reaction R04566.
23) (3R)-3-Hydroxytetradecanoyl-[acyl-carrier protein] => trans-Tetradec-2-enoyl-[acp]. (3R)-3-Hydroxytetradecanoyl-[acyl-carrier protein] <=> trans-Tetradec-2-enoyl-[acp] + H2O (R04568, EC 4.2.1.59). Catalysed by 3-hydroxyacyl-[acyl-carrier protein] dehydratase / trans-2-decenoyl-[acyl-carrier protein] isomerase: fabA; 3-hydroxyacyl-[acyl-carrier-protein] dehydratase: fabZ.
24) trans-Tetradec-2-enoyl-[acp] => Tetradecanoyl-[acp]. Reaction R04966 or R04967.
25) Tetradecanoyl-[acp] + Malonyl-[acyl-carrier protein] => 3-Oxohexadecanoyl-[acp]. Tetradecanoyl-[acp] + Malonyl-[acyl-carrier protein] <=> 3-Oxohexadecanoyl-[acp] + CO2 + Acyl-carrier protein (R04968, EC 2.3.1.179, 2.3.1.41). Catalysed by 3-oxoacyl-[acyl-carrier-protein] synthase I: fabB; 3-oxoacyl-[acyl-carrier-protein] synthase II: fabF.
26) 3-Oxohexadecanoyl-[acp] => (3R)-3-Hydroxypalmitoyl-[acyl-carrier protein]. Reaction R04543.
27) (3R)-3-Hydroxypalmitoyl-[acyl-carrier protein] => trans-Hexadec-2-enoyl-[acp]. (3R)-3-Hydroxypalmitoyl-[acyl-carrier protein] <=> trans-Hexadec-2-enoyl-[acp] + H2O (R04544, EC 4.2.1.59). Catalysed by 3-hydroxyacyl-[acyl-carrier protein] dehydratase / trans-2-decenoyl-[acyl-carrier protein] isomerase: fabA; 3-hydroxyacyl-[acyl-carrier-protein] dehydratase: fabZ.
28) trans-Hexadec-2-enoyl-[acp] => Hexadecanoyl-[acp]. Reaction R04969 or R04970.

## Fatty acid biosynthesis, initiation (module M00082, partly present)
1) Acetyl-CoA => Malonyl-CoA. ATP + Acetyl-CoA + HCO3- <=> ADP + Orthophosphate + Malonyl-CoA (R00742, EC 6.4.1.2). Catalysed by acetyl-CoA carboxylase, biotin carboxylase subunit: accC (GKR98_08115); acetyl-CoA carboxylase carboxyl transferase subunit alpha: GKR98_15960; acetyl-CoA carboxylase biotin carboxyl carrier protein: accB (GKR98_08110).
2) Malonyl-CoA => Malonyl-[acyl-carrier protein]. Malonyl-CoA + Acyl-carrier protein <=> CoA + Malonyl-[acyl-carrier protein] (R01626, EC 2.3.1.39). Catalysed by [acyl-carrier-protein] S-malonyltransferase: fabD (GKR98_05625).
3) From the substrate of step 1: Acetyl-CoA => Acetyl-[acyl-carrier protein]. Reaction R01624.
4) Acetyl-[acyl-carrier protein] + Malonyl-[acyl-carrier protein] => Acetoacetyl-[acp]. Reaction R04355 (fabB, fabF), as in step 1 of module M00083.
Alternative to steps 3-4: Acetyl-CoA + Malonyl-[acyl-carrier protein] => Acetoacetyl-[acp]. Acetyl-CoA + Malonyl-[acyl-carrier protein] <=> Acetoacetyl-[acp] + CoA + CO2 (R10707, EC 2.3.1.180). Catalysed by 3-oxoacyl-[acyl-carrier-protein] synthase III: fabH (GKR98_04385).

## Further reactions
Hexadecanoyl-[acp] => 3-Oxostearoyl-[acp]. Hexadecanoyl-[acp] + Malonyl-[acyl-carrier protein] <=> 3-Oxostearoyl-[acp] + Acyl-carrier protein + CO2 (R07762, EC 2.3.1.179, 2.3.1.41). Catalysed by 3-oxoacyl-[acyl-carrier-protein] synthase I: fabB; 3-oxoacyl-[acyl-carrier-protein] synthase II: fabF.
(3R)-3-Hydroxyoctadecanoyl-[acyl-carrier protein] => (2E)-Octadecenoyl-[acp]. (3R)-3-Hydroxyoctadecanoyl-[acyl-carrier protein] <=> (2E)-Octadecenoyl-[acp] + H2O (R07764, EC 2.3.1.-, 4.2.1.-). Catalysed by 3-hydroxyacyl-[acyl-carrier-protein] dehydratase: fabZ.

## Modules complete in this genome
Fatty acid biosynthesis, elongation (M00083)
